One subsystem of Lactobacillus acetotolerans strain UBA5490 (Tjmoutinho/Lactobacillus), a genome-scale metabolic model of Lactobacillus acetotolerans: 4 reactions and 1 gene.
The model file names no subsystems; reactions are grouped by the subsystem or pathway that their identifiers have in BiGG, VMH, KEGG or MetaCyc, so a group may be only a fragment of its pathway.

- H2O + Taurochenodeoxycholate ⇌ Taurine + Chenodiol in the cytosol. chenodeoxycholoyltaurine amidohydrolase (EC 3.5.1.24, 3.5.1.74), encoded by 1600_._24_._peg_._177.
- H2O + Taurocholate ⇌ Taurine + Cholate in the cytosol. Taurocholate amidohydrolase (EC 3.5.1.24), encoded by 1600_._24_._peg_._177.
- H2O + Glycocholate ⇌ Glycine + Cholate in the cytosol. Glycocholate amidohydrolase (EC 3.5.1.24), encoded by 1600_._24_._peg_._177.
- H2O + Glycochenodeoxycholate ⇌ Glycine + Chenodiol in the cytosol. Glycochenodeoxycholate amidohydrolase (EC 3.5.1.24), encoded by 1600_._24_._peg_._177.

Subsystem: Primary bile acid biosynthesis